One subsystem of Gut microbiome atlas model msp_1276, a genome-scale metabolic model of Succinatimonas hippei (metagenomic species pangenome msp_1276): 6 reactions.
The model file names no subsystems; reactions are grouped by the subsystem or pathway that their identifiers have in BiGG, VMH, KEGG or MetaCyc, so a group may be only a fragment of its pathway.

1. sn-Glycerol-3-phosphate:NAD+ 2-oxidoreductase, EC 1.1.1.8, 1.1.1.94, 1.1.1.261
   NADH + H+ + Glycerone-phosphate => NAD + Glycerol-3-phosphate  (cytosol)

2. CDPdiacylglycerol:sn-glycerol-3-phosphate 3-phosphatidyltransferase, EC 2.7.8.5
   Glycerol-3-phosphate + CDP-diacylglycerol => CMP + Phosphatidylglycerophosphate  (cytosol)

3. sn-Glycero-3-phosphocholine glycerophosphohydrolase, EC 3.1.4.2, 3.1.4.46
   H2O + Glycerophosphocholine => Glycerol-3-phosphate + Choline  (cytosol)

4. sn-Glycero-3-phosphoethanolamine glycerophosphohydrolase, EC 3.1.4.2, 3.1.4.46
   H2O + Glycerophosphoethanolamine => Glycerol-3-phosphate + Aminoethanol  (cytosol)

5. CTP:phosphatidate cytidyltransferase, EC 2.7.7.41
   CTP + 1,2-diacyl-sn-glycerol 3-phosphate <=> PPi + CDP-diacylglycerol  (cytosol)

6. Phsophatidyl-L-serine carboxy-lyase, EC 4.1.1.65
   H+ + ps_BS => CO2 + Phosphatidylethanolamine  (cytosol)

Subsystem: Glycerophospholipid metabolism